# Phosphatidylcholine Biosynthesis PC(22:1(13Z)/20:3(8Z,11Z,14Z)) (SMP0014840, PW015711)

Organism: Homo sapiens
Category: Metabolic

## Description
Phosphatidylcholines (PC) are a class of phospholipids that incorporate a phosphocholine headgroup into a diacylglycerol backbone. They are the most abundant phospholipid in eukaryotic cell membranes and has both structural and signalling roles. In eukaryotes, there exist two phosphatidylcholine biosynthesis pathways: the Kennedy pathway and the methylation pathway. The Kennedy pathway begins with the direct phosphorylation of free choline into phosphocholine followed by conversion into CDP-choline and subsequently phosphatidylcholine. It is the major synthesis route in animals. The methylation pathway involves the 3 successive methylations of phosphatidylethanolamine to form phosphatidylcholine. The first reaction of the Kennedy pathway involves the cytosol-localized enzyme choline/ethanolamine kinase catalyzing the conversion of choline into phosphocholine. Second, choline-phosphate cytidylyltransferase, localized to the endoplasmic reticulum membrane, catalyzes the conversion of phosphocholine to CDP-choline. Last, choline/ethanolaminephosphotransferase catalyzes phosphatidylcholine biosynthesis from CDP-choline. It requires either magnesium or manganese ions as cofactors. A parallel Kennedy pathway forms phosphatidylethanolamine from ethanolamine - the only difference being a different enzyme, ethanolamine-phosphate cytidylyltransferase, catalyzing the second step. Phosphatidylethanolamine is also synthesized from phosphatidylserine in the mitochondrial membrane by phosphatidylserine decarboxylase. Phosphatidylethanolamine funnels into the methylation pathway in which phosphatidylethanolamine N-methyltransferase (PEMT) then catalyzes three sequential N-methylation steps to convert phosphatidylethanolamine to phosphatidylcholine. PEMT uses S-adenosyl-L-methionine as a methyl donor.

## Reactions and transport
1. Ethanolamine + Adenosine triphosphate => Adenosine diphosphate + Hydrogen Ion + O-Phosphoethanolamine; enzyme: Choline kinase alpha (CHKA); EC 2.7.1.82
2. Cytidine triphosphate + O-Phosphoethanolamine => CDP-Ethanolamine + Pyrophosphate; enzyme: Ethanolamine-phosphate cytidylyltransferase (PCYT2); EC 2.7.7.14
3. DG(22:1(13Z)/20:3(8Z,11Z,14Z)/0:0) + CDP-Ethanolamine => Cytidine monophosphate + PE(22:1(13Z)/20:3(8Z,11Z,14Z)); enzyme: Choline/ethanolaminephosphotransferase 1 (CEPT1)
4. PE(22:1(13Z)/20:3(8Z,11Z,14Z)) + S-Adenosylmethionine => S-Adenosylhomocysteine + PE-NMe(22:1(13Z)/20:3(8Z,11Z,14Z)); enzyme: Phosphatidylethanolamine N-methyltransferase (PEMT)
5. PE-NMe(22:1(13Z)/20:3(8Z,11Z,14Z)) + S-Adenosylmethionine => S-Adenosylhomocysteine + PE-NMe2(22:1(13Z)/20:3(8Z,11Z,14Z)); enzyme: Phosphatidylethanolamine N-methyltransferase (PEMT); EC 2.1.1.71
6. PE-NMe2(22:1(13Z)/20:3(8Z,11Z,14Z)) + S-Adenosylmethionine => S-Adenosylhomocysteine + PC(22:1(13Z)/20:3(8Z,11Z,14Z)); enzyme: Phosphatidylethanolamine N-methyltransferase (PEMT); EC 2.1.1.71
7. Choline + Adenosine triphosphate => Adenosine diphosphate + Phosphorylcholine; enzyme: Choline kinase alpha (CHKA)
8. Cytidine triphosphate + Phosphorylcholine => CDP-Choline + Pyrophosphate; enzyme: Choline-phosphate cytidylyltransferase A (PCYT1A); EC 2.7.7.15
9. DG(22:1(13Z)/20:3(8Z,11Z,14Z)/0:0) + CDP-Choline => Cytidine monophosphate + PC(22:1(13Z)/20:3(8Z,11Z,14Z)) + Hydrogen Ion; enzyme: Choline/ethanolaminephosphotransferase 1 (CEPT1)
10. PS(22:1(13Z)/20:3(8Z,11Z,14Z)) => PE(22:1(13Z)/20:3(8Z,11Z,14Z)) + Carbon dioxide; enzyme: Phosphatidylserine decarboxylase proenzyme (PISD)

## Proteins
Phosphatidylethanolamine N-methyltransferase (PEMT, Q9UBM1); Phosphatidylserine decarboxylase proenzyme (PISD, Q9UG56); Ethanolamine-phosphate cytidylyltransferase (PCYT2, Q99447); Choline/ethanolaminephosphotransferase 1 (CEPT1, Q9Y6K0); Choline kinase alpha (CHKA, P35790); Choline-phosphate cytidylyltransferase A (PCYT1A, P49585)

## Metabolites
Adenosine diphosphate; Adenosine triphosphate; CDP-Choline; CDP-Ethanolamine; Carbon dioxide; Choline; Cytidine monophosphate; Cytidine triphosphate; DG(22:1(13Z)/20:3(8Z,11Z,14Z)/0:0); Ethanolamine; Hydrogen Ion; O-Phosphoethanolamine; PC(22:1(13Z)/20:3(8Z,11Z,14Z)); PE(22:1(13Z)/20:3(8Z,11Z,14Z)); PE-NMe(22:1(13Z)/20:3(8Z,11Z,14Z)); PE-NMe2(22:1(13Z)/20:3(8Z,11Z,14Z)); PS(22:1(13Z)/20:3(8Z,11Z,14Z)); Phosphorylcholine; Pyrophosphate; S-Adenosylhomocysteine; S-Adenosylmethionine

## References
PMID 19915674, PMID 22791820, PMID 10893425, PMID 24387990, PMID 24387991, PMID 7918629, PMID 9083101, PMID 14702039